One subsystem of Mycoplasmoidaceae_MAG_03_testmultiplegenomes (TheMEMOLab/SalmonMicrobialGenomeAtlas_SMGA), a genome-scale metabolic model of an organism or community that the file does not name: 3 reactions.

1. tetrahydrofolate NAD oxidoreductase
   2 NAD+ + 5,6,7,8-Tetrahydrofolate ⇌ Folate + H+ + 2 NADH  (cytosol)

2. Formate-Tetrahydrofolate Ligase
   ATP + Formate + 5,6,7,8-Tetrahydrofolate → 10-Formyltetrahydrofolate + ADP + phosphate  (cytosol)

3. methylenetetrahydrofolate reductase NADPH2
   5-Methyltetrahydrofolate + NADP+ ⇌ 2 H+ + 5,10-Methylenetetrahydrofolate + NADPH  (cytosol)

Subsystem: Folate metabolism